Pathway: Histidine metabolism - Tardiphaga sp. vice278
KEGG pathway tarc00340
Organism: Tardiphaga sp. vice278 (Prokaryotes > Bacteria > Alphaproteobacteria > Tardiphaga)
Genes are placed on KEGG's reference pathway by orthology. The organism may not use every step.
Only part of this genome's gene assignments is listed here.
Class: Metabolism > Amino acid metabolism

Reactions
  L-Histidinol phosphate => L-Histidinol. L-Histidinol phosphate + H2O <=> L-Histidinol + Orthophosphate (R03013, EC 3.1.3.15). Catalysed by histidinol-phosphatase: hisN (FNL53_05070).
  L-Histidinol => L-Histidinal. L-Histidinol + NAD+ <=> L-Histidinal + NADH + H+ (R03012, EC 1.1.1.23). Catalysed by histidinol dehydrogenase: hisD (FNL53_03665).
  L-Histidinal => L-Histidine. L-Histidinal + H2O + NAD+ <=> L-Histidine + NADH + H+ (R01163, EC 1.1.1.23). Catalysed by histidinol dehydrogenase: hisD.
